One subsystem of Path2Models BMID000000140455, a genome-scale metabolic model of Intrasporangium calvum (strain ATCC 23552 / DSM 43043 / JCM 3097 / NBRC 12989 / 7 KIP): 1 reaction and 1 gene.
The model assigns no subsystems; reactions are grouped by the KEGG pathway of their KEGG reaction, so a group may be only a fragment of its pathway. Arrows are two-way because the pipeline did not curate directions.

1. R05146, EC 2.3.1.-
   (KDO)2-(lauroyl)-lipid IVA + holo-[acyl-carrier protein] <=> a dodecanoyl-[acp] + (KDO)2-lipid IVA  (intracellular)
   Genes: Intca_1865

Subsystem: Lipopolysaccharide biosynthesis